Peptidoglycan biosynthesis in Lactobacillus sp. UMNPBX9
Subsystem of Lactobacillus sp. UMNPBX9 (Tjmoutinho/Lactobacillus), a genome-scale metabolic model of Lactobacillus sp. UMNPBX9. It holds 7 reactions and 5 genes.
The model file names no subsystems; reactions are grouped by the subsystem or pathway that their identifiers have in BiGG, VMH, KEGG or MetaCyc, so a group may be only a fragment of its pathway.

- ATP + L-Lysine + UDP-N-acetylmuramoyl-L-alanyl-D-glutamate <=> ADP + Phosphate + H+ + UDP-N-acetylmuramoyl-L-alanyl-D-glutamyl-L-lysine in the cytosol. UDP-N-acetylmuramoyl-L-alanyl-D-glutamate:L-lysine gamma-ligase (ADP-forming) (EC 6.3.2.7), encoded by 2042038_._3_._peg_._1155.
- H2O + Bactoprenyl diphosphate => Phosphate + 2 H+ + Undecaprenylphosphate in the cytosol. Undecaprenyl-diphosphate phosphohydrolase (EC 3.6.1.27), encoded by 2042038_._3_._peg_._70.
- Undecaprenylphosphate + UDPMurAc(oyl-L-Ala-D-gamma-Glu-L-Lys-D-Ala-D-Ala) <=> UMP + MurAc(oyl-L-Ala-D-gamma-Glu-L-Lys-D-Ala-D-Ala)-diphospho- undecaprenol in the cytosol. UDPMurAc(oyl-L-Ala-D-gamma-Glu-L-Lys-D-Ala-D-Ala):undecaprenyl-phosphate phospho-N-acetylmuramoyl-pentapeptide-transferase (EC 2.7.8.13), encoded by 2042038_._3_._peg_._2139.
- Undecaprenylphosphate + UDP-N-acetylmuramoyl-L-alanyl-D-glutamyl-6-carboxy-L-lysyl-D-alanyl- D-alanine <=> UMP + Undecaprenyl-diphospho-N-acetylmuramoyl-L-alanyl-D-glutamyl-meso-2-6-diaminopimeloyl-D-alanyl-D-alanine in the cytosol. UDP-N-acetylmuramoyl-L-alanyl-gamma-D-glutamyl-meso-2,6-diaminopimeloyl-D-alanyl-D-alanine:undecaprenyl-phosphate phospho-N-acetylmuramoyl-pentapeptide-transferase (EC 2.7.8.13), encoded by 2042038_._3_._peg_._2139.
- UDP-N-acetylglucosamine + Undecaprenyl-diphospho-N-acetylmuramoyl-L-alanyl-D-glutamyl-meso-2-6-diaminopimeloyl-D-alanyl-D-alanine <=> UDP + Undecaprenyl-diphospho-N-acetylmuramoyl--N-acetylglucosamine-L-ala-D-glu-meso-2-6-diaminopimeloyl-D-ala-D-ala in the cytosol. UDP-N-acetyl-D-glucosamine:undecaprenyl-diphospho-N-acetylmuramoyl-L-alanyl-gamma-D-glutamyl-meso-2,6-diaminopimeloyl-D-alanyl-D-alanine 4-beta-N-acetylglucosaminlytransferase (EC 2.4.1.227), encoded by 2042038_._3_._peg_._2137.
- UDP-N-acetylglucosamine + MurAc(oyl-L-Ala-D-gamma-Glu-L-Lys-D-Ala-D-Ala)-diphospho- undecaprenol <=> UDP + Undecaprenyl-diphospho-N-acetylmuramoyl-(N-acetylglucosamine)-L-alanyl-gamma-D-glutamyl-L-lysyl-D-alanyl-D-alanine in the cytosol. UDP-N-acetyl-D-glucosamine:N-acetyl-alpha-D-muramyl(oyl-L-Ala-gamma-D-Glu-L-Lys-D-Ala-D-Ala)-diphosphoundecaprenol 4-beta-N-acetylglucosaminlytransferase (EC 2.4.1.227), encoded by 2042038_._3_._peg_._2137.
- ATP + NH3 + Undecaprenyl-diphospho-N-acetylmuramoyl-(N-acetylglucosamine)-L-alanyl-gamma-D-glutamyl-L-lysyl-D-alanyl-D-alanine => ADP + Phosphate + H+ + Undecaprenyl-diphospho-N-acetylmuramoyl-(N-acetylglucosamine)-L-alanyl-D-isoglutaminyl-L-lysyl-D-alanyl-D-alanine in the cytosol. Undecaprenyl-diphospho-N-acetylmuramoyl-(N-acetylglucosamine)-L-alanyl-gamma-D-glutamyl-L-lysyl-D-alanyl-D-alanine:ammonia ligase (ADP-forming) (EC 6.3.5.-), encoded by 2042038_._3_._peg_._1164.

Genes: 2042038_._3_._peg_._2137, 2042038_._3_._peg_._2139, 2042038_._3_._peg_._1155, 2042038_._3_._peg_._1164, 2042038_._3_._peg_._70